KBase model GCF_000015345.1: Glycolysis / Gluconeogenesis
Organism: Dichelobacter nodosus VCS1703A
11 reactions and 9 genes.
The model file names no subsystems; reactions are grouped by the subsystem or pathway that their identifiers have in BiGG, VMH, KEGG or MetaCyc, so a group may be only a fragment of its pathway.

reaction | equation | compartment | EC | gene rule | PMID
rxn00148_c0: ATP:pyruvate 2-O-phosphotransferase | ATP + Pyruvate <-> ADP + Phosphoenolpyruvate + H+ | cytosol | 2.7.1.40 | pyk [DNO_RS05920] | -
rxn00459_c0: 2-phospho-D-glycerate hydro-lyase (phosphoenolpyruvate-forming) | 2-Phospho-D-glycerate <-> H2O + Phosphoenolpyruvate | cytosol | 4.2.1.11 | eno [DNO_RS01755] | -
rxn00781_c0: D-Glyceraldehyde-3-phosphate:NAD+ oxidoreductase(phosphorylating) | NAD + Phosphate + Glyceraldehyde3-phosphate <-> NADH + H+ + 1,3-Bisphospho-D-glycerate | cytosol | 1.2.1.12, 1.2.1.59 | gap [DNO_RS00430] | -
rxn01100_c0: ATP:3-phospho-D-glycerate 1-phosphotransferase | ATP + 3-Phosphoglycerate <-> ADP + 1,3-Bisphospho-D-glycerate | cytosol | 2.7.2.3 | DNO_RS05095 | -
rxn00747_c0: D-glyceraldehyde-3-phosphate aldose-ketose-isomerase | Glyceraldehyde3-phosphate <-> Glycerone-phosphate | cytosol | 5.3.1.1 | tpiA [DNO_RS04010] | -
rxn01871_c0: acetyl-CoA:enzyme N6-(dihydrolipoyl)lysine S-acetyltransferase | Acetyl-CoA + Dihydrolipoamide <-> CoA + S-Acetyldihydrolipoamide | cytosol | 2.3.1.12 | aceF [DNO_RS02655] | -
rxn02342_c0: 2-(alpha-Hydroxyethyl)thiamine diphosphate:lipoamide | Lipoamide + 2-Hydroxyethyl-ThPP <-> TPP + S-Acetyldihydrolipoamide | cytosol | 1.2.4.1 | aceE [DNO_RS02650] | -
rxn00011_c0: pyruvate:thiamin diphosphate acetaldehydetransferase (decarboxylating) | Pyruvate + TPP + H+ -> CO2 + 2-Hydroxyethyl-ThPP | cytosol | 1.2.4.1, 2.2.1.6, 4.1.1.1 | aceE [DNO_RS02650] | -
rxn01106_c0: 2-Phospho-D-glycerate 2,3-phosphomutase | 2-Phospho-D-glycerate <-> 3-Phosphoglycerate | cytosol | 5.4.2.1, 5.4.2.11, 5.4.2.12 | gpmA [DNO_RS03450] | -
rxn01977_c0: alpha-D-Glucose 6-phosphate ketol-isomerase | D-glucose-6-phosphate <-> beta-D-Glucose 6-phosphate | cytosol | 5.1.3.15, 5.3.1.9 | pgi [DNO_RS00790] | -
rxn02380_c0: beta-D-Glucose 6-phosphate ketol-isomerase | beta-D-Glucose 6-phosphate <-> D-fructose-6-phosphate | cytosol | 5.3.1.9 | pgi [DNO_RS00790] | -

Genes: aceE, pyk, gap, pgi, tpiA, aceF, DNO_RS05095, gpmA, eno